Fatty acid synthesis in Pseudomonas aeruginosa XMG (part 1 of 2)
Subsystem of AGORA2 Pseudomonas aeruginosa XMG, a genome-scale metabolic model of Pseudomonas aeruginosa XMG, version 2.01. It holds 144 reactions and 66 genes.
Reactions are grouped by the subsystem they have in other AGORA2 strains.

- 2-methylpropionyl-ACP,isobutyryl-ACP + H+ + Malonyl-[acyl-carrier protein] => 4-methyl-3-oxo-pentanoyl-ACP + acyl carrier protein + CO2 in the cytoplasm. 2-methylpropionyl-ACPmalonyl-[acyl-carrier-protein] C-acyltransferase (decarboxylating) (EC 2.3.1.41), encoded by (W9W_RS0103260 or W9W_RS0112445 or W9W_RS0103445) and (W9W_RS0104880 or W9W_RS0101075).
- 4-methyl-3-oxo-pentanoyl-ACP + H+ + NADPH <=> 4-methyl-3-hydroxy-pentanoyl-ACP + NADP+ in the cytoplasm. 4-methyl-3-oxo-pentanoyl-ACPNADP+ oxidoreductase (EC 1.1.1.100), encoded by W9W_RS0103450 or W9W_RS0104890 or W9W_RS0107310.
- 3-methylbutanoyl-ACP,isovaleryl-ACP + H+ + Malonyl-[acyl-carrier protein] => 5-methyl-3-oxo-hexanoyl-ACP + acyl carrier protein + CO2 in the cytoplasm. 3-methylbutanoyl-ACPmalonyl-[acyl-carrier-protein] C-acyltransferase (decarboxylating) (EC 2.3.1.41), encoded by (W9W_RS0101075 or W9W_RS0104880) and (W9W_RS0112445 or W9W_RS0103260 or W9W_RS0103445).
- 5-methyl-3-oxo-hexanoyl-ACP + H+ + NADPH <=> 5-methyl-3-hydroxy-hexanoyl-ACP + NADP+ in the cytoplasm. 5-methyl-3-oxo-hexanoyl-ACPNADP+ oxidoreductase (EC 1.1.1.100), encoded by W9W_RS0107310 or W9W_RS0103450 or W9W_RS0104890.
- 5-methyl-3-hydroxy-hexanoyl-ACP => 5-methyl-trans-hex-2-enoyl-ACP + H2O in the cytoplasm. 5-methyl-3-hydroxy-hexanoyl-ACP hydro-lyase (EC 4.2.1.59), no gene assigned.
- 5-methyl-trans-hex-2-enoyl-ACP + H+ + NADH => 5-methyl-hexanoyl-ACP + NAD+ in the cytoplasm. 5-methyl-trans-hex-2-enoyl-ACPNAD+ oxidoreductase (A-specific) (EC 1.3.1.9), encoded by W9W_RS0102625.
- 5-methyl-hexanoyl-ACP + H+ + Malonyl-[acyl-carrier protein] => 7-methyl-3-oxo-octanoyl-ACP + acyl carrier protein + CO2 in the cytoplasm. 5-methyl-hexanoyl-ACPmalonyl-[acyl-carrier-protein] C-acyltransferase (decarboxylating) (EC 2.3.1.41), encoded by (W9W_RS0112445 or W9W_RS0103260 or W9W_RS0103445) and (W9W_RS0104880 or W9W_RS0101075).
- 7-methyl-3-oxo-octanoyl-ACP + H+ + NADPH <=> 7-methyl-3-hydroxy-octanoyl-ACP + NADP+ in the cytoplasm. 7-methyl-3-oxo-octanoyl-ACPNADP+ oxidoreductase (EC 1.1.1.100), encoded by W9W_RS0104890 or W9W_RS0103450 or W9W_RS0107310.
- 7-methyl-3-hydroxy-octanoyl-ACP => 7-methyl-trans-oct-2-enoyl-ACP + H2O in the cytoplasm. 7-methyl-3-hydroxy-octanoyl-ACP hydro-lyase (EC 4.2.1.59), no gene assigned.
- 7-methyl-trans-oct-2-enoyl-ACP + H+ + NADH => 7-methyl-octanoyl-ACP + NAD+ in the cytoplasm. 7-methyl-trans-oct-2-enoyl-ACPNAD+ oxidoreductase (A-specific) (EC 1.3.1.9), encoded by W9W_RS0102625.
- 7-methyl-octanoyl-ACP + H+ + Malonyl-[acyl-carrier protein] => 9-methyl-3-oxo-decanoyl-ACP + acyl carrier protein + CO2 in the cytoplasm. 7-methyl-octanoyl-ACPmalonyl-[acyl-carrier-protein] C-acyltransferase (decarboxylating) (EC 2.3.1.41), encoded by (W9W_RS0103260 or W9W_RS0112445 or W9W_RS0103445) and (W9W_RS0101075 or W9W_RS0104880).
- 9-methyl-3-oxo-decanoyl-ACP + H+ + NADPH <=> 9-methyl-3-hydroxy-decanoyl-ACP + NADP+ in the cytoplasm. 9-methyl-3-oxo-decanoyl-ACPNADP+ oxidoreductase (EC 1.1.1.100), encoded by W9W_RS0107310 or W9W_RS0104890 or W9W_RS0103450.
- 9-methyl-3-hydroxy-decanoyl-ACP => 9-methyl-trans-dec-2-enoyl-ACP + H2O in the cytoplasm. 9-methyl-3-hydroxy-decanoyl-ACP hydro-lyase (EC 4.2.1.59), no gene assigned.
- 9-methyl-trans-dec-2-enoyl-ACP + H+ + NADH => 9-methyl-decanoyl-ACP + NAD+ in the cytoplasm. 9-methyl-trans-dec-2-enoyl-ACPNAD+ oxidoreductase (A-specific) (EC 1.3.1.9), encoded by W9W_RS0102625.
- 9-methyl-decanoyl-ACP + H+ + Malonyl-[acyl-carrier protein] => 11-methyl-3-oxo-dodecanoyl-ACP + acyl carrier protein + CO2 in the cytoplasm. 9-methyl-decanoyl-ACPmalonyl-[acyl-carrier-protein] C-acyltransferase (decarboxylating) (EC 2.3.1.41), encoded by (W9W_RS0112445 or W9W_RS0103260 or W9W_RS0103445) and (W9W_RS0104880 or W9W_RS0101075).
- 11-methyl-3-oxo-dodecanoyl-ACP + H+ + NADPH <=> 11-methyl-3-hydroxy-dodecanoyl-ACP + NADP+ in the cytoplasm. 11-methyl-3-oxo-dodecanoyl-ACPNADP+ oxidoreductase (EC 1.1.1.100), encoded by W9W_RS0107310 or W9W_RS0103450 or W9W_RS0104890.
- 11-methyl-3-hydroxy-dodecanoyl-ACP => 11-methyl-trans-dodec-2-enoyl-ACP + H2O in the cytoplasm. 11-methyl-3-hydroxy-dodecanoyl-ACP hydro-lyase (EC 4.2.1.59), no gene assigned.
- 11-methyl-trans-dodec-2-enoyl-ACP + H+ + NADH => 11-methyl-dodecanoyl-ACP + NAD+ in the cytoplasm. 11-methyl-trans-dodec-2-enoyl-ACPNAD+ oxidoreductase (A-specific) (EC 1.3.1.9), encoded by W9W_RS0102625.
- 11-methyl-dodecanoyl-ACP + H+ + Malonyl-[acyl-carrier protein] => 13-methyl-3-oxo-tetra-decanoyl-ACP + acyl carrier protein + CO2 in the cytoplasm. 11-methyl-dodecanoyl-ACPmalonyl-[acyl-carrier-protein] C-acyltransferase (decarboxylating) (EC 2.3.1.41), encoded by (W9W_RS0104880 or W9W_RS0101075) and (W9W_RS0103445 or W9W_RS0112445 or W9W_RS0103260).
- 13-methyl-3-oxo-tetra-decanoyl-ACP + H+ + NADPH <=> 13-methyl-3-hydroxy-tetra-decanoyl-ACP + NADP+ in the cytoplasm. 13-methyl-3-oxo-tetra-decanoyl-ACPNADP+ oxidoreductase (EC 1.1.1.100), encoded by W9W_RS0104890 or W9W_RS0103450 or W9W_RS0107310.
- 13-methyl-3-hydroxy-tetra-decanoyl-ACP => 13-methyl-trans-tetra-dec-2-enoyl-ACP + H2O in the cytoplasm. 13-methyl-3-hydroxy-tetra-decanoyl-ACP hydro-lyase (EC 4.2.1.59), no gene assigned.
- 13-methyl-trans-tetra-dec-2-enoyl-ACP + H+ + NADH => 13-methyl-tetra-decanoyl-ACP + NAD+ in the cytoplasm. 13-methyl-trans-tetra-dec-2-enoyl-ACPNAD+ oxidoreductase (A-specific) (EC 1.3.1.9), encoded by W9W_RS0102625.
- 13-methyl-tetra-decanoyl-ACP + H+ + Malonyl-[acyl-carrier protein] => 15-methyl-3-oxo-hexa-decanoyl-ACP + acyl carrier protein + CO2 in the cytoplasm. 13-methyl-tetra-decanoyl-ACPmalonyl-[acyl-carrier-protein] C-acyltransferase (decarboxylating) (EC 2.3.1.41), encoded by (W9W_RS0103445 or W9W_RS0103260 or W9W_RS0112445) and (W9W_RS0101075 or W9W_RS0104880).
- 15-methyl-3-oxo-hexa-decanoyl-ACP + H+ + NADPH <=> 15-methyl-3-hydroxy-hexa-decanoyl-ACP + NADP+ in the cytoplasm. 15-methyl-3-oxo-hexa-decanoyl-ACPNADP+ oxidoreductase (EC 1.1.1.100), encoded by W9W_RS0107310 or W9W_RS0104890 or W9W_RS0103450.
- 15-methyl-3-hydroxy-hexa-decanoyl-ACP => 15-methyl-trans-hexa-dec-2-enoyl-ACP + H2O in the cytoplasm. 15-methyl-3-hydroxy-hexa-decanoyl-ACP hydro-lyase (EC 4.2.1.59), no gene assigned.
- 15-methyl-trans-hexa-dec-2-enoyl-ACP + H+ + NADH => 15-methyl-hexa-decanoyl-ACP + NAD+ in the cytoplasm. 15-methyl-trans-hexa-dec-2-enoyl-ACPNAD+ oxidoreductase (A-specific) (EC 1.3.1.9), encoded by W9W_RS0102625.
- 2-methylbutanoyl-ACP,2-methylbutyryl-ACP + H+ + Malonyl-[acyl-carrier protein] => 4-methyl-3-oxo-hexanoyl-ACP + acyl carrier protein + CO2 in the cytoplasm. 4-methyl-3-oxo-hexanoyl-ACPmalonyl-[acyl-carrier-protein] C-acyltransferase (decarboxylating) (EC 2.3.1.41), encoded by (W9W_RS0103445 or W9W_RS0112445 or W9W_RS0103260) and (W9W_RS0101075 or W9W_RS0104880).
- 4-methyl-3-oxo-hexanoyl-ACP + H+ + NADPH <=> 4-methyl-3-hydroxy-hexanoyl-ACP + NADP+ in the cytoplasm. 4-methyl-3-oxo-hexanoyl-ACPNADP+ oxidoreductase (EC 1.1.1.100), encoded by W9W_RS0107310 or W9W_RS0103450 or W9W_RS0104890.
- 4-methyl-3-hydroxy-hexanoyl-ACP => 4-methyl-trans-hex-2-enoyl-ACP + H2O in the cytoplasm. 4-methyl-3-hydroxy-hexanoyl-ACP hydro-lyase (EC 4.2.1.59), no gene assigned.
- 4-methyl-trans-hex-2-enoyl-ACP + H+ + NADH => 4-methyl-hexanoyl-ACP + NAD+ in the cytoplasm. 4-methyl-trans-hex-2-enoyl-ACPNAD+ oxidoreductase (A-specific) (EC 1.3.1.9), encoded by W9W_RS0102625.
- 4-methyl-hexanoyl-ACP + H+ + Malonyl-[acyl-carrier protein] => 6-methyl-3-oxo-octanoyl-ACP + acyl carrier protein + CO2 in the cytoplasm. 4-methyl-hexanoyl-ACPmalonyl-[acyl-carrier-protein] C-acyltransferase (decarboxylating) (EC 2.3.1.41), encoded by (W9W_RS0101075 or W9W_RS0104880) and (W9W_RS0112445 or W9W_RS0103260 or W9W_RS0103445).
- 6-methyl-3-oxo-octanoyl-ACP + H+ + NADPH <=> 6-methyl-3-hydroxy-octanoyl-ACP + NADP+ in the cytoplasm. 6-methyl-3-oxo-octanoyl-ACPNADP+ oxidoreductase (EC 1.1.1.100), encoded by W9W_RS0103450 or W9W_RS0104890 or W9W_RS0107310.
- 6-methyl-3-hydroxy-octanoyl-ACP => 6-methyl-trans-oct-2-enoyl-ACP + H2O in the cytoplasm. 6-methyl-3-hydroxy-octanoyl-ACP hydro-lyase (EC 4.2.1.59), no gene assigned.
- 6-methyl-trans-oct-2-enoyl-ACP + H+ + NADH => 6-methyl-octanoyl-ACP + NAD+ in the cytoplasm. 6-methyl-trans-oct-2-enoyl-ACPNAD+ oxidoreductase (A-specific) (EC 1.3.1.9), encoded by W9W_RS0102625.
- 6-methyl-octanoyl-ACP + H+ + Malonyl-[acyl-carrier protein] => 8-methyl-3-oxo-decanoyl-ACP + acyl carrier protein + CO2 in the cytoplasm. 6-methyl-octanoyl-ACPmalonyl-[acyl-carrier-protein] C-acyltransferase (decarboxylating) (EC 2.3.1.41), encoded by (W9W_RS0112445 or W9W_RS0103260 or W9W_RS0103445) and (W9W_RS0104880 or W9W_RS0101075).
- 8-methyl-3-oxo-decanoyl-ACP + H+ + NADPH <=> 8-methyl-3-hydroxy-decanoyl-ACP + NADP+ in the cytoplasm. 8-methyl-3-oxo-decanoyl-ACPNADP+ oxidoreductase (EC 1.1.1.100), encoded by W9W_RS0107310 or W9W_RS0103450 or W9W_RS0104890.
- 8-methyl-3-hydroxy-decanoyl-ACP => 8-methyl-trans-dec-2-enoyl-ACP + H2O in the cytoplasm. 8-methyl-3-hydroxy-decanoyl-ACP hydro-lyase (EC 4.2.1.59), no gene assigned.
- 8-methyl-trans-dec-2-enoyl-ACP + H+ + NADH => 8-methyl-decanoyl-ACP + NAD+ in the cytoplasm. 8-methyl-trans-dec-2-enoyl-ACPNAD+ oxidoreductase (A-specific) (EC 1.3.1.9), encoded by W9W_RS0102625.
- 8-methyl-decanoyl-ACP + H+ + Malonyl-[acyl-carrier protein] => 10-methyl-3-oxo-dodecanoyl-ACP + acyl carrier protein + CO2 in the cytoplasm. 8-methyl-decanoyl-ACPmalonyl-[acyl-carrier-protein] C-acyltransferase (decarboxylating) (EC 2.3.1.41), encoded by (W9W_RS0103445 or W9W_RS0103260 or W9W_RS0112445) and (W9W_RS0101075 or W9W_RS0104880).
- 10-methyl-3-oxo-dodecanoyl-ACP + H+ + NADPH <=> 10-methyl-3-hydroxy-dodecanoyl-ACP + NADP+ in the cytoplasm. 10-methyl-3-oxo-dodecanoyl-ACPNADP+ oxidoreductase (EC 1.1.1.100), encoded by W9W_RS0103450 or W9W_RS0104890 or W9W_RS0107310.
- 10-methyl-3-hydroxy-dodecanoyl-ACP => 10-methyl-trans-dodec-2-enoyl-ACP + H2O in the cytoplasm. 10-methyl-3-hydroxy-dodecanoyl-ACP hydro-lyase (EC 4.2.1.59), no gene assigned.
- 10-methyl-trans-dodec-2-enoyl-ACP + H+ + NADH => 10-methyl-dodecanoyl-ACP + NAD+ in the cytoplasm. 10-methyl-trans-dodec-2-enoyl-ACPNAD+ oxidoreductase (A-specific) (EC 1.3.1.9), encoded by W9W_RS0102625.
- 10-methyl-dodecanoyl-ACP + H+ + Malonyl-[acyl-carrier protein] => 12-methyl-3-oxo-tetra-decanoyl-ACP + acyl carrier protein + CO2 in the cytoplasm. 10-methyl-dodecanoyl-ACPmalonyl-[acyl-carrier-protein] C-acyltransferase (decarboxylating) (EC 2.3.1.41), encoded by (W9W_RS0112445 or W9W_RS0103260 or W9W_RS0103445) and (W9W_RS0101075 or W9W_RS0104880).
- 12-methyl-3-oxo-tetra-decanoyl-ACP + H+ + NADPH <=> 12-methyl-3-hydroxy-tetra-decanoyl-ACP + NADP+ in the cytoplasm. 12-methyl-3-oxo-tetra-decanoyl-ACPNADP+ oxidoreductase (EC 1.1.1.100), encoded by W9W_RS0107310 or W9W_RS0103450 or W9W_RS0104890.
- 12-methyl-3-hydroxy-tetra-decanoyl-ACP => 12-methyl-trans-tetra-dec-2-enoyl-ACP + H2O in the cytoplasm. 12-methyl-3-hydroxy-tetra-decanoyl-ACP hydro-lyase (EC 4.2.1.59), no gene assigned.
- 12-methyl-trans-tetra-dec-2-enoyl-ACP + H+ + NADH => 12-methyl-tetra-decanoyl-ACP + NAD+ in the cytoplasm. 12-methyl-trans-tetra-dec-2-enoyl-ACPNAD+ oxidoreductase (A-specific) (EC 1.3.1.9), encoded by W9W_RS0102625.
- 12-methyl-tetra-decanoyl-ACP + H+ + Malonyl-[acyl-carrier protein] => 14-methyl-3-oxo-hexa-decanoyl-ACP + acyl carrier protein + CO2 in the cytoplasm. 12-methyl-tetra-decanoyl-ACPmalonyl-[acyl-carrier-protein] C-acyltransferase (decarboxylating) (EC 2.3.1.41), encoded by (W9W_RS0104880 or W9W_RS0101075) and (W9W_RS0103445 or W9W_RS0112445 or W9W_RS0103260).
- 14-methyl-3-oxo-hexa-decanoyl-ACP + H+ + NADPH <=> 14-methyl-3-hydroxy-hexa-decanoyl-ACP + NADP+ in the cytoplasm. 14-methyl-3-oxo-hexa-decanoyl-ACPNADP+ oxidoreductase (EC 1.1.1.100), encoded by W9W_RS0103450 or W9W_RS0104890 or W9W_RS0107310.
- 14-methyl-3-hydroxy-hexa-decanoyl-ACP => 14-methyl-trans-hexa-dec-2-enoyl-ACP + H2O in the cytoplasm. 14-methyl-3-hydroxy-hexa-decanoyl-ACP hydro-lyase (EC 4.2.1.59), no gene assigned.
- 14-methyl-trans-hexa-dec-2-enoyl-ACP + H+ + NADH => 14-methyl-hexa-decanoyl-ACP + NAD+ in the cytoplasm. 14-methyl-trans-hexa-dec-2-enoyl-ACPNAD+ oxidoreductase (A-specific) (EC 1.3.1.9), encoded by W9W_RS0102625.
- FAD + Hexanoyl-CoA (n-C6:0CoA) => FADH2 + trans-Hex-2-enoyl-CoA in the cytoplasm. acyl-CoA dehydrogeanse (hexanoyl-CoA), irreversible, encoded by W9W_RS0109770.
- 10-methyl-trans-undec-2-enoyl-ACP + H+ + NADH => 10-methyl-undecanoyl-ACP + NAD+ in the cytoplasm. 10-methyl-trans-undec-2-enoyl-ACPNAD+ oxidoreductase (A-specific) (EC 1.3.1.9), encoded by W9W_RS0102625.
- 10-methyl-undecanoyl-ACP + H+ + Malonyl-[acyl-carrier protein] => 12-methyl-3-oxo-tridecanoyl-ACP + acyl carrier protein + CO2 in the cytoplasm. 10-methyl-undecanoyl-ACPmalonyl-[acyl-carrier-protein] C-acyltransferase (decarboxylating) (EC 2.3.1.41), encoded by (W9W_RS0104880 or W9W_RS0101075) and (W9W_RS0103445 or W9W_RS0103260 or W9W_RS0112445).
- 12-methyl-3-oxo-tridecanoyl-ACP + H+ + NADPH <=> 12-methyl-3-hydroxy-tridecanoyl-ACP + NADP+ in the cytoplasm. 12-methyl-3-oxo-tridecanoyl-ACPNADP+ oxidoreductase (EC 1.1.1.100), encoded by W9W_RS0104890 or W9W_RS0103450 or W9W_RS0107310.
- 12-methyl-trans-tridec-2-enoyl-ACP + H+ + NADH => 12-methyl-tridecanoyl-ACP + NAD+ in the cytoplasm. 12-methyl-trans-tridec-2-enoyl-ACPNAD+ oxidoreductase (A-specific) (EC 1.3.1.9), encoded by W9W_RS0102625.
- 12-methyl-tridecanoyl-ACP + H+ + Malonyl-[acyl-carrier protein] => 14-methyl-3-oxo-pentadecanoyl-ACP + acyl carrier protein + CO2 in the cytoplasm. 12-methyl-tridecanoyl-ACPmalonyl-[acyl-carrier-protein] C-acyltransferase (decarboxylating) (EC 2.3.1.41), encoded by (W9W_RS0103260 or W9W_RS0112445 or W9W_RS0103445) and (W9W_RS0101075 or W9W_RS0104880).
- 14-methyl-3-oxo-pentadecanoyl-ACP + H+ + NADPH <=> 14-methyl-3-hydroxy-pentadecanoyl-ACP + NADP+ in the cytoplasm. 14-methyl-3-oxo-pentadecanoyl-ACPNADP+ oxidoreductase (EC 1.1.1.100), encoded by W9W_RS0107310 or W9W_RS0104890 or W9W_RS0103450.
- 14-methyl-trans-pentadec-2-enoyl-ACP + H+ + NADH => 14-methyl-pentadecanoyl-ACP + NAD+ in the cytoplasm. 14-methyl-trans-pentadec-2-enoyl-ACPNAD+ oxidoreductase (A-specific) (EC 1.3.1.9), encoded by W9W_RS0102625.
- H+ + NADH + trans-Hexadec-2-enoyl-[acyl-carrier protein] => NAD+ + Palmitoyl-ACP (n-C16:0ACP) in the cytoplasm. enoyl-[acyl-carrier-protein] reductase (NADH) (n-C16:0) (EC 1.3.1.9), encoded by W9W_RS0102625.
- H+ + Malonyl-[acyl-carrier protein] + Palmitoyl-ACP (n-C16:0ACP) => 3-Oxooctadecanoyl-[acyl-carrier protein] + acyl carrier protein + CO2 in the cytoplasm. 3-oxoacyl-[acyl-carrier-protein] synthase (n-C18:0) (EC 2.3.1.41), encoded by (W9W_RS0101075 or W9W_RS0104880) and (W9W_RS0103260 or W9W_RS0112445 or W9W_RS0103445).
- 3-Oxooctadecanoyl-[acyl-carrier protein] + H+ + NADPH <=> (R)-3-Hydroxyoctadecanoyl-[acyl-carrier protein] + NADP+ in the cytoplasm. 3-oxoacyl-[acyl-carrier-protein] reductase (n-C18:0) (EC 1.1.1.100), encoded by W9W_RS0107310 or W9W_RS0103450 or W9W_RS0104890.
- (R)-3-Hydroxyoctadecanoyl-[acyl-carrier protein] => H2O + trans-octadec-2-enoyl-[acyl-carrier protein] in the cytoplasm. 3-hydroxyacyl-[acyl-carrier-protein] dehydratase (n-C18:0) (EC 4.2.1.59), no gene assigned.
- H+ + NADH + trans-octadec-2-enoyl-[acyl-carrier protein] => NAD+ + Octadecanoyl-ACP (n-C18:0ACP) in the cytoplasm. enoyl-[acyl-carrier-protein] reductase (NADH) (n-C18:0) (EC 1.3.1.9), encoded by W9W_RS0102625.
- 4-methyl-trans-pent-2-enoyl-ACP + H+ + NADH => 4-methyl-pentanoyl-ACP + NAD+ in the cytoplasm. 4-methyl-trans-pent-2-enoyl-ACPNAD+ oxidoreductase (A-specific) (EC 1.3.1.9), encoded by W9W_RS0102625.
- 4-methyl-pentanoyl-ACP + H+ + Malonyl-[acyl-carrier protein] => 6-methyl-3-oxo-heptanoyl-ACP + acyl carrier protein + CO2 in the cytoplasm. 4-methyl-pentanoyl-ACPmalonyl-[acyl-carrier-protein] C-acyltransferase (decarboxylating) (EC 2.3.1.41), encoded by (W9W_RS0103445 or W9W_RS0103260 or W9W_RS0112445) and (W9W_RS0101075 or W9W_RS0104880).
- 6-methyl-3-oxo-heptanoyl-ACP + H+ + NADPH <=> 6-methyl-3-hydroxy-heptanoyl-ACP + NADP+ in the cytoplasm. 6-methyl-3-oxo-heptanoyl-ACPNADP+ oxidoreductase (EC 1.1.1.100), encoded by W9W_RS0107310 or W9W_RS0103450 or W9W_RS0104890.
- 6-methyl-trans-hept-2-enoyl-ACP + H+ + NADH => 6-methyl-heptanoyl-ACP + NAD+ in the cytoplasm. 6-methyl-trans-hept-2-enoyl-ACPNAD+ oxidoreductase (A-specific) (EC 1.3.1.9), encoded by W9W_RS0102625.
- 6-methyl-heptanoyl-ACP + H+ + Malonyl-[acyl-carrier protein] => 8-methyl-3-oxo-nonanoyl-ACP + acyl carrier protein + CO2 in the cytoplasm. 6-methyl-heptanoyl-ACPmalonyl-[acyl-carrier-protein] C-acyltransferase (decarboxylating) (EC 2.3.1.41), encoded by (W9W_RS0103445 or W9W_RS0112445 or W9W_RS0103260) and (W9W_RS0101075 or W9W_RS0104880).
- 8-methyl-3-oxo-nonanoyl-ACP + H+ + NADPH <=> 8-methyl-3-hydroxy-nonanoyl-ACP + NADP+ in the cytoplasm. 8-methyl-3-oxo-nonanoyl-ACPNADP+ oxidoreductase (EC 1.1.1.100), encoded by W9W_RS0107310 or W9W_RS0103450 or W9W_RS0104890.
- 8-methyl-trans-non-2-enoyl-ACP + H+ + NADH => 8-methyl-nonanoyl-ACP + NAD+ in the cytoplasm. 8-methyl-trans-non-2-enoyl-ACPNAD+ oxidoreductase (A-specific) (EC 1.3.1.9), encoded by W9W_RS0102625.
- 8-methyl-nonanoyl-ACP + H+ + Malonyl-[acyl-carrier protein] => 10-methyl-3-oxo-undecanoyl-ACP + acyl carrier protein + CO2 in the cytoplasm. 8-methyl-nonanoyl-ACPmalonyl-[acyl-carrier-protein] C-acyltransferase (decarboxylating) (EC 2.3.1.41), encoded by (W9W_RS0104880 or W9W_RS0101075) and (W9W_RS0103445 or W9W_RS0112445 or W9W_RS0103260).
- 10-methyl-3-oxo-undecanoyl-ACP + H+ + NADPH <=> 10-methyl-3-hydroxy-undecanoyl-ACP + NADP+ in the cytoplasm. 10-methyl-3-oxo-undecanoyl-ACPNADP+ oxidoreductase (EC 1.1.1.100), encoded by W9W_RS0107310 or W9W_RS0103450 or W9W_RS0104890.
- 2-Methylprop-2-enoyl-CoA + H2O => (S)-3-Hydroxyisobutyryl-CoA in the cytoplasm. 3-hydroxyacyl-CoA dehydratase (3-hydroxyisobutyryl-CoA) (EC 4.2.1.17), encoded by W9W_RS0126110 or WP_003104155.1 or W9W_RS0115445 or W9W_RS0101000 or WP_017002565.1 or WP_003087972.1 or W9W_RS0105130 or WP_003120788.1 or WP_003091874.1 or WP_017002103.1 or W9W_RS0109040 or W9W_RS0111175 or WP_017002007.1 or WP_003101155.1 or WP_017002180.1 or W9W_RS0119010 or WP_003085498.1 or WP_003086299.1 or W9W_RS0117210 or WP_003087759.1 or WP_003119850.1 or W9W_RS0117670 or WP_003086719.1.
- 2-methylcrotonoyl-CoA(4-) + H2O <=> (2S,3S)-3-hydroxy-2-methylbutanoyl-CoA(4-) in the cytoplasm. 2-Methylprop-2-enoyl-CoA (2-Methylbut-2-enoyl-CoA) (EC 4.2.1.17), encoded by WP_017002103.1 or WP_003091874.1 or W9W_RS0109040 or WP_003104155.1 or W9W_RS0115445 or WP_003087972.1 or W9W_RS0105130 or W9W_RS0101000 or WP_017002565.1 or WP_003120788.1 or W9W_RS0117670 or WP_003119850.1 or WP_003086719.1 or WP_003101155.1 or W9W_RS0111175 or WP_017002007.1 or WP_017002180.1 or W9W_RS0119010 or WP_003085498.1 or WP_003087759.1 or WP_003086299.1 or W9W_RS0117210 or W9W_RS0126110 or W9W_RS0120955.
- (2S,3S)-3-hydroxy-2-methylbutanoyl-CoA(4-) + NAD+ <=> 2-methylacetoacetyl-CoA(4-) + H+ + NADH in the cytoplasm. 3-hydroxyacyl-CoA dehydrogenase (2-Methylacetoacetyl-CoA) (EC 1.1.1.35), encoded by ((W9W_RS0126110 or W9W_RS0120955) and (WP_003123194.1 or WP_017002219.1 or WP_017002564.1 or W9W_RS0120955 or WP_003161199.1 or W9W_RS0105130 or WP_017002179.1 or W9W_RS0129575 or W9W_RS0113380 or W9W_RS0101000 or W9W_RS0110250)) or WP_017002219.1 or WP_003123194.1 or WP_017002564.1 or W9W_RS0120955 or WP_003161199.1 or WP_017002179.1 or W9W_RS0129575 or W9W_RS0113380 or W9W_RS0101000 or W9W_RS0105130 or W9W_RS0110250.
- ATP + CoA + tetradecanoate (n-C14:0) => AMP + Diphosphate + Tetradecanoyl-CoA (n-C14:0CoA) in the cytoplasm. Fatty-Acid- Coenzyme A Ligase (Tetradecanoate) (EC 6.2.1.3), encoded by W9W_RS0109335 or WP_003091643.1 or W9W_RS0111335 or W9W_RS0107825 or W9W_RS0108065 or W9W_RS0112510 or W9W_RS0107820 or W9W_RS0124045 or W9W_RS0113395 or W9W_RS0114490 or WP_016852487.1 or WP_003091644.1 or W9W_RS0112505 or W9W_RS0113650.
- FAD + Tetradecanoyl-CoA (n-C14:0CoA) <=> FADH2 + trans-Tetradec-2-enoyl-CoA in the cytoplasm. acyl-CoA dehydrogenase (tetradecanoyl-CoA) (EC 1.3.3.6, 1.3.8.7, 1.3.8.8), encoded by W9W_RS0109770.
- H+ + NADH + trans-Tetradec-2-enoyl-CoA => NAD+ + Tetradecanoyl-CoA (n-C14:0CoA) in the cytoplasm. acyl-CoA dehydrogenase (tetradecanoyl-CoA), reversed (EC 1.3.8.7, 1.3.8.8), encoded by W9W_RS0130410 or W9W_RS0113715 or W9W_RS0101535 or W9W_RS0124490 or W9W_RS0117390.
- (S)-3-Hydroxytetradecanoyl-CoA <=> H2O + trans-Tetradec-2-enoyl-CoA in the cytoplasm. 3-hydroxyacyl-CoA dehydratase (3-hydroxytetradecanoyl-CoA) (EC 4.2.1.17), encoded by W9W_RS0109040 or WP_003091874.1 or WP_017002103.1 or WP_003120788.1 or WP_003104155.1 or W9W_RS0115445 or W9W_RS0101000 or WP_017002565.1 or WP_003087972.1 or W9W_RS0105130 or WP_003086719.1 or WP_003119850.1 or W9W_RS0117670 or WP_003085498.1 or W9W_RS0117210 or WP_003086299.1 or WP_003087759.1 or W9W_RS0111175 or WP_017002007.1 or WP_003101155.1 or WP_017002180.1 or W9W_RS0119010.
- ATP + CoA + Hexadecanoate (n-C16:0) => AMP + Palmitoyl-CoA (n-C16:0CoA) + Diphosphate in the cytoplasm. C160 Fatty Acid Activation (EC 6.2.1.3), encoded by W9W_RS0108065 or W9W_RS0107825 or WP_003091643.1 or W9W_RS0111335 or W9W_RS0109335 or W9W_RS0124045 or W9W_RS0107820 or W9W_RS0112510 or WP_003091644.1 or W9W_RS0112505 or WP_016852487.1 or W9W_RS0114490 or W9W_RS0113395 or W9W_RS0113650.